Pseudomonas_aeruginosa_T63266_SEED_model (liaochen1988/Source_code_for_Pseudomonas_Metabolomics_Paper): Nitrogen metabolism
Organism: Pseudomonas aeruginosa
5 reactions and 5 genes.
The model file names no subsystems; reactions are grouped by the subsystem or pathway that their identifiers have in BiGG, VMH, KEGG or MetaCyc, so a group may be only a fragment of its pathway.

- NADH + H+ + 2 NO ⇌ H2O + NAD + Nitrous oxide in the cytosol_0. nitrous oxide NAD oxidoreductase (EC 1.7.1.14), encoded by fig|287.6635.peg.562 or fig|287.6635.peg.563.
- 3 NADH + 5 H+ + Nitrite → 2 H2O + 3 NAD + NH3 in the cytosol_0. ammonium-hydroxide:NADP+ oxidoreductase (EC 1.6.6.-, 1.7.1.15, 1.7.1.4), encoded by unknown gene and fig|287.6635.peg.3481 and fig|287.6635.peg.3482.
- 3 NADPH + 5 H+ + Nitrite → 2 H2O + 3 NADP + NH3 in the cytosol_0. Nitrite reductase NADPH (EC 1.7.1.4), encoded by fig|287.6635.peg.3481 or fig|287.6635.peg.3482.
- H+ + H2CO3 + Cyanate ⇌ CO2 + Carbamate in the cytosol_0. Cyanate C-N-lyase (EC 4.2.1.104), encoded by fig|287.6635.peg.3182.
- 2 H+ + Carbamate ⇌ CO2 + NH3 in the cytosol_0. carbamate hydro-lyase (EC 3.5.1.110, 4.2.1.104), encoded by fig|287.6635.peg.3182.

Genes: fig|287.6635.peg.562, fig|287.6635.peg.563, fig|287.6635.peg.3481, fig|287.6635.peg.3482, fig|287.6635.peg.3182